Cardiolipin Biosynthesis CL(15:1(9Z)/16:0/16:1(11Z)/23:1(9Z)) (PW012324)

Organism: Saccharomyces cerevisiae S288C
Source: YMDB

Proteins:
Probable 1-acyl-sn-glycerol-3-phosphate acyltransferase (SLC1, YDL052C, P33333); Glycerol-3-phosphate O-acyltransferase 1 (GPT1, YBL011W, P32784); Glycerol-3-phosphate O-acyltransferase 2 (GPT2, YKR067W, P36148); Lysophospholipid acyltransferase (ALE1, YOR175C, Q08548); CDP-diacylglycerol--glycerol-3-phosphate 3-phosphatidyltransferase (PGS1, YCL004W, P25578); Phosphatidate cytidylyltransferase (CDS1, YBR029C, P38221); Cardiolipin synthase (CRD1, YDL142C, Q07560); Lipase 5 (TGL5, YOR081C, Q12043); Lipase 4 (TGL4, YKR089C, P36165); Phosphatidylglycerophosphatase GEP4, mitochondrial (GEP4, YHR100C, P38812); Taz1p (N1NWI7); Cld1p (N1P9W4); Mitochondrial distribution and morphology protein 35 (MDM35, YKL053C-A, O60200); Mitochondrial distribution and morphology protein 10 (MDM10, YAL010C, P18409); Maintenance of mitochondrial morphology protein 1 (MMM1, YLL006W, P41800); Mitochondrial distribution and morphology protein 34 (MDM34, YGL219C, P53083); Phosphatidate cytidylyltransferase, mitochondrial (TAM41, YGR046W, P53230); Protein UPS1, mitochondrial (UPS1, YLR193C, Q05776); Lysophosphatidic acid:oleoyl-CoA acyltransferase 1 (LOA1, YPR139C, Q06508); Mitochondrial distribution and morphology protein 12 (MDM12, YOL009C, Q92328)

Metabolites:
Coenzyme A; Glycerol 3-phosphate; Pyrophosphate; LPA(16:0/0:0); Cytidine triphosphate; Palmityl-CoA; Dihydroxyacetone phosphate; Cytidine monophosphate; NADPH; NADP; hexadec-2-enoyl-CoA; palmitoyl-CoA; hydron; water; phosphate; PA(16:0/16:1(9Z)); CL(15:1(9Z)/16:0/16:1(11Z)/23:1(9Z)); 1-MLCL(0:0/16:0/16:0/16:0); 2-MLCL(16:0/16:0/16:0/0:0); CDP-DG(15:1(9Z)/16:0); CDP-DG(16:1(11Z)/23:1(9Z)); PA(15:1(9Z)/16:0); PGP(15:1(9Z)/16:0); PG(15:1(9Z)/16:0); Glycerone phosphate

Reactions of these enzymes among the pathway's metabolites:
1. PA(15:1(9Z)/16:0) + Hydrogen Ion + Cytidine triphosphate => Pyrophosphate + CDP-DG(15:1(9Z)/16:0); enzyme: Phosphatidate cytidylyltransferase (CDS1), Phosphatidate cytidylyltransferase, mitochondrial (TAM41)
2. CDP-DG(15:1(9Z)/16:0) + Glycerol 3-phosphate => PGP(15:1(9Z)/16:0) + Hydrogen Ion + Cytidine monophosphate; enzyme: CDP-diacylglycerol--glycerol-3-phosphate 3-phosphatidyltransferase (PGS1)
3. PGP(15:1(9Z)/16:0) + Water => Phosphate + PG(15:1(9Z)/16:0); enzyme: Phosphatidylglycerophosphatase GEP4, mitochondrial (GEP4)
4. PG(15:1(9Z)/16:0) + CDP-DG(16:1(11Z)/23:1(9Z)) => Cytidine monophosphate + Hydrogen Ion + CL(15:1(9Z)/16:0/16:1(11Z)/23:1(9Z)); enzyme: Cardiolipin synthase (CRD1)
5. CL(15:1(9Z)/16:0/16:1(11Z)/23:1(9Z)) => 1-MLCL(0:0/16:0/16:0/16:0); enzyme: Cld1p (N1P9W4)
6. 2-MLCL(16:0/16:0/16:0/0:0) => CL(15:1(9Z)/16:0/16:1(11Z)/23:1(9Z)); enzyme: Taz1p (N1NWI7)